Nucleotide Metabolism in Phocaeicola vulgatus ATCC 8482
Subsystem of Bacteroides vulgatus ATCC 8482 (cgj-tang/MAMBO_MCMC_run), a genome-scale metabolic model of Phocaeicola vulgatus ATCC 8482. It holds 3 reactions and 4 genes.
The model file names no subsystems; reactions are grouped by the subsystem or pathway that their identifiers have in BiGG, VMH, KEGG or MetaCyc, so a group may be only a fragment of its pathway.

reaction | equation | compartment | EC | gene rule | PMID
ADK2: adenylate kinase (Inorganic triphosphate) | AMP + triphosphate(5-) ⇌ ADP + Diphosphate | cytosol | 2.7.4.3 | 435590.12.peg.1803 [g55] or 435590.12.peg.1804 [g56] | -
AIRC4: Phosphoribosylaminoimidazole carboxylase | 5-amino-1-(5-phospho-D-ribosyl)imidazole + ATP + Bicarbonate → 5-amino-1-(5-phospho-D-ribosyl)imidazole-4-carboxylate + ADP + H+ + phosphate | cytosol | 4.1.1.21 | 435590.12.peg.1519 [g20] | -
CTPS1: CTP synthase (NH3) | ATP + Ammonium + UTP → ADP + CTP + 2 H+ + phosphate | cytosol | 6.3.4.2 | 435590.12.peg.3568 [g184] | -

Genes: 435590.12.peg.1803, 435590.12.peg.1804, 435590.12.peg.1519, 435590.12.peg.3568